AGORA2 Staphylococcus aureus M1061: Nucleotide salvage pathway
Organism: Staphylococcus aureus M1061
4 reactions and 4 genes.

- Adenine + 5-Phospho-alpha-D-ribose 1-diphosphate → AMP + Diphosphate in the cytosol. Adenine Phosphoribosyltransferase (EC 2.4.2.7, 2.4.2.8), encoded by WUW_RS15200.
- Guanine + 5-Phospho-alpha-D-ribose 1-diphosphate → GMP + Diphosphate in the cytosol. Guanine Phosphoribosyltransferase (EC 2.4.2.22, 2.4.2.7, 2.4.2.8), encoded by WUW_RS09090.
- Hypoxanthine + 5-Phospho-alpha-D-ribose 1-diphosphate → IMP + Diphosphate in the cytosol. Hypoxanthine Phosphoribosyltransferase (Hypoxanthine) (EC 2.4.2.8), encoded by WUW_RS09090.
- 5-Phospho-alpha-D-ribose 1-diphosphate + uracil → Diphosphate + UMP in the cytosol. uracil phosphoribosyltransferase (EC 2.4.2.9), encoded by WUW_RS12925 and (WUW_RS17570 or WUW_RS12925).